A KEGG organism pathway
Organism: Desulfobulbus propionicus (Prokaryotes > Bacteria > Thermodesulfobacteriota > Desulfobulbus) (part 1 of 2)
Genes are placed on KEGG's reference pathway by orthology. The organism may not use every step.

## Reaction sequence 1
(1) Pyruvate <=> (S)-2-Acetolactate. (S)-2-Acetolactate + CO2 <=> 2 Pyruvate (R00226, EC 2.2.1.6). Catalysed by acetolactate synthase I/II/III large subunit: Despr_0441, Despr_1394, Despr_2534; acetolactate synthase I/III small subunit: Despr_0442, Despr_2535.
(2) (S)-2-Acetolactate <=> 3-Hydroxy-3-methyl-2-oxobutanoic acid (R05071, EC 1.1.1.86). Catalysed by ketol-acid reductoisomerase: Despr_3279.
(3) 3-Hydroxy-3-methyl-2-oxobutanoic acid <=> (R)-2,3-Dihydroxy-3-methylbutanoate. (R)-2,3-Dihydroxy-3-methylbutanoate + NADP+ <=> 3-Hydroxy-3-methyl-2-oxobutanoic acid + NADPH + H+ (R04440, EC 1.1.1.86). Catalysed by ketol-acid reductoisomerase: Despr_3279.
Alternative to steps 2-3: (S)-2-Acetolactate => (R)-2,3-Dihydroxy-3-methylbutanoate. (R)-2,3-Dihydroxy-3-methylbutanoate + NADP+ <=> (S)-2-Acetolactate + NADPH + H+ (R04439, EC 1.1.1.86). Catalysed by ketol-acid reductoisomerase: Despr_3279.
(4) (R)-2,3-Dihydroxy-3-methylbutanoate <=> 3-Methyl-2-oxobutanoic acid. (R)-2,3-Dihydroxy-3-methylbutanoate <=> 3-Methyl-2-oxobutanoic acid + H2O (R04441, EC 4.2.1.9). Catalysed by dihydroxy-acid dehydratase: Despr_0038.
(5) 3-Methyl-2-oxobutanoic acid <=> L-Valine. L-Valine + 2-Oxoglutarate <=> 3-Methyl-2-oxobutanoic acid + L-Glutamate (R01214, EC 2.6.1.42). Catalysed by branched-chain amino acid aminotransferase: Despr_2691.
(6) New starting compound: 2-Oxobutanoate <=> (S)-2-Aceto-2-hydroxybutanoate. Pyruvate + 2-Oxobutanoate <=> (S)-2-Aceto-2-hydroxybutanoate + CO2 (R08648, EC 2.2.1.6). Catalysed by acetolactate synthase I/II/III large subunit: Despr_0441, Despr_1394, Despr_2534; acetolactate synthase I/III small subunit: Despr_0442, Despr_2535.
(7) (S)-2-Aceto-2-hydroxybutanoate <=> (R)-3-Hydroxy-3-methyl-2-oxopentanoate (R05069, EC 1.1.1.86). Catalysed by ketol-acid reductoisomerase: Despr_3279.
(8) (R)-3-Hydroxy-3-methyl-2-oxopentanoate <=> (R)-2,3-Dihydroxy-3-methylpentanoate. (R)-2,3-Dihydroxy-3-methylpentanoate + NADP+ <=> (R)-3-Hydroxy-3-methyl-2-oxopentanoate + NADPH + H+ (R05068, EC 1.1.1.86). Catalysed by ketol-acid reductoisomerase: Despr_3279.
(9) (R)-2,3-Dihydroxy-3-methylpentanoate <=> (S)-3-Methyl-2-oxopentanoic acid. (R)-2,3-Dihydroxy-3-methylpentanoate <=> (S)-3-Methyl-2-oxopentanoic acid + H2O (R05070, EC 4.2.1.9). Catalysed by dihydroxy-acid dehydratase: Despr_0038.
(10) (S)-3-Methyl-2-oxopentanoic acid <=> L-Isoleucine. L-Isoleucine + 2-Oxoglutarate <=> (S)-3-Methyl-2-oxopentanoic acid + L-Glutamate (R02199, EC 2.6.1.42). Catalysed by branched-chain amino acid aminotransferase: Despr_2691.

## Reaction sequence 2
(1) L-Aspartate <=> 4-Phospho-L-aspartate. ATP + L-Aspartate <=> ADP + 4-Phospho-L-aspartate (R00480, EC 2.7.2.4). Catalysed by aspartate kinase: Despr_1775.
(2) 4-Phospho-L-aspartate <=> L-Aspartate 4-semialdehyde. L-Aspartate 4-semialdehyde + Orthophosphate + NADP+ <=> 4-Phospho-L-aspartate + NADPH + H+ (R02291, EC 1.2.1.11). Catalysed by aspartate-semialdehyde dehydrogenase: Despr_0911.
(3) L-Aspartate 4-semialdehyde <=> (2S,4S)-4-Hydroxy-2,3,4,5-tetrahydrodipicolinate. L-Aspartate 4-semialdehyde + Pyruvate <=> (2S,4S)-4-Hydroxy-2,3,4,5-tetrahydrodipicolinate + H2O (R10147, EC 4.3.3.7). Catalysed by 4-hydroxy-tetrahydrodipicolinate synthase: Despr_0522.
(4) (2S,4S)-4-Hydroxy-2,3,4,5-tetrahydrodipicolinate <=> 2,3,4,5-Tetrahydrodipicolinate. 2,3,4,5-Tetrahydrodipicolinate + NAD+ + H2O <=> (2S,4S)-4-Hydroxy-2,3,4,5-tetrahydrodipicolinate + NADH + H+ (R04198, EC 1.17.1.8). Catalysed by 4-hydroxy-tetrahydrodipicolinate reductase: Despr_0523. Alternatively: 2,3,4,5-Tetrahydrodipicolinate + NADP+ + H2O <=> (2S,4S)-4-Hydroxy-2,3,4,5-tetrahydrodipicolinate + NADPH + H+ (R04199, EC 1.17.1.8). Catalysed by 4-hydroxy-tetrahydrodipicolinate reductase: Despr_0523.
(5) 2,3,4,5-Tetrahydrodipicolinate <=> LL-2,6-Diaminoheptanedioate. LL-2,6-Diaminoheptanedioate + 2-Oxoglutarate <=> 2,3,4,5-Tetrahydrodipicolinate + L-Glutamate + H2O (R07613, EC 2.6.1.83). Catalysed by LL-diaminopimelate aminotransferase: Despr_3323.
(6) LL-2,6-Diaminoheptanedioate <=> meso-2,6-Diaminoheptanedioate (R02735, EC 5.1.1.7). Catalysed by diaminopimelate epimerase: Despr_0521.
(7) meso-2,6-Diaminoheptanedioate <=> L-Lysine. meso-2,6-Diaminoheptanedioate <=> L-Lysine + CO2 (R00451, EC 4.1.1.20). Catalysed by diaminopimelate decarboxylase: Despr_2289, Despr_2324.

## Reaction sequence 3
(1) Phosphoenolpyruvate + D-Erythrose 4-phosphate <=> 2-Dehydro-3-deoxy-D-arabino-heptonate 7-phosphate. Phosphoenolpyruvate + D-Erythrose 4-phosphate + H2O <=> 2-Dehydro-3-deoxy-D-arabino-heptonate 7-phosphate + Orthophosphate (R01826, EC 2.5.1.54). Catalysed by 3-deoxy-7-phosphoheptulonate synthase: Despr_0509.
(2) 2-Dehydro-3-deoxy-D-arabino-heptonate 7-phosphate <=> 3-Dehydroquinate. 2-Dehydro-3-deoxy-D-arabino-heptonate 7-phosphate <=> 3-Dehydroquinate + Orthophosphate (R03083, EC 4.2.3.4). Catalysed by 3-dehydroquinate synthase: Despr_1374.
(3) 3-Dehydroquinate <=> 3-Dehydroshikimate. 3-Dehydroquinate <=> 3-Dehydroshikimate + H2O (R03084, EC 4.2.1.10). Catalysed by 3-dehydroquinate dehydratase I: Despr_0291.
(4) 3-Dehydroshikimate <=> Shikimate. Shikimate + NADP+ <=> 3-Dehydroshikimate + NADPH + H+ (R02413, EC 1.1.1.25). Catalysed by shikimate dehydrogenase: Despr_0290.
(5) Shikimate <=> Shikimate 3-phosphate. ATP + Shikimate <=> ADP + Shikimate 3-phosphate (R02412, EC 2.7.1.71). Catalysed by shikimate kinase: Despr_1122, Despr_2974.
(6) Shikimate 3-phosphate <=> 5-O-(1-Carboxyvinyl)-3-phosphoshikimate. Phosphoenolpyruvate + Shikimate 3-phosphate <=> Orthophosphate + 5-O-(1-Carboxyvinyl)-3-phosphoshikimate (R03460, EC 2.5.1.19). Catalysed by 3-phosphoshikimate 1-carboxyvinyltransferase: Despr_0289.
(7) 5-O-(1-Carboxyvinyl)-3-phosphoshikimate <=> Chorismate. 5-O-(1-Carboxyvinyl)-3-phosphoshikimate <=> Chorismate + Orthophosphate (R01714, EC 4.2.3.5). Catalysed by chorismate synthase: Despr_0722.

## Reaction sequence 4
(1) Chorismate <=> Anthranilate. Chorismate + Ammonia <=> Anthranilate + Pyruvate + H2O (R00985, EC 4.1.3.27). Catalysed by anthranilate synthase component I: Despr_1408; anthranilate synthase component II: Despr_1407. Alternatively: Chorismate + L-Glutamine <=> Anthranilate + Pyruvate + L-Glutamate (R00986, EC 4.1.3.27). Catalysed by anthranilate synthase component I: Despr_1408; anthranilate synthase component II: Despr_1407.
(2) Anthranilate <=> N-(5-Phospho-D-ribosyl)anthranilate. N-(5-Phospho-D-ribosyl)anthranilate + Diphosphate <=> Anthranilate + 5-Phospho-alpha-D-ribose 1-diphosphate (R01073, EC 2.4.2.18). Catalysed by anthranilate phosphoribosyltransferase: Despr_1406.
(3) N-(5-Phospho-D-ribosyl)anthranilate <=> 1-(2-Carboxyphenylamino)-1-deoxy-D-ribulose 5-phosphate (R03509, EC 5.3.1.24). Catalysed by phosphoribosylanthranilate isomerase: Despr_1404.
(4) 1-(2-Carboxyphenylamino)-1-deoxy-D-ribulose 5-phosphate <=> Indoleglycerol phosphate. 1-(2-Carboxyphenylamino)-1-deoxy-D-ribulose 5-phosphate <=> Indoleglycerol phosphate + CO2 + H2O (R03508, EC 4.1.1.48). Catalysed by indole-3-glycerol phosphate synthase: Despr_1405.
(5) Indoleglycerol phosphate <=> L-Tryptophan. L-Serine + Indoleglycerol phosphate <=> L-Tryptophan + D-Glyceraldehyde 3-phosphate + H2O (R02722, EC 4.2.1.20). Catalysed by tryptophan synthase alpha chain: Despr_2345; tryptophan synthase beta chain: Despr_2346; tryptophan synthase beta chain: Despr_2376.

## Reaction sequence 5
(1) 3-Methyl-2-oxobutanoic acid + Acetyl-CoA <=> alpha-Isopropylmalate. alpha-Isopropylmalate + CoA <=> Acetyl-CoA + 3-Methyl-2-oxobutanoic acid + H2O (R01213, EC 2.3.3.13). Catalysed by 2-isopropylmalate synthase: Despr_1776, Despr_2311.
(2) alpha-Isopropylmalate <=> (2R,3S)-3-Isopropylmalate. alpha-Isopropylmalate <=> 2-Isopropylmaleate + H2O (R03968, EC 4.2.1.33). Catalysed by 3-isopropylmalate/(R)-2-methylmalate dehydratase large subunit: Despr_2367; 3-isopropylmalate/(R)-2-methylmalate dehydratase small subunit: Despr_2368. Then: (2R,3S)-3-Isopropylmalate <=> 2-Isopropylmaleate + H2O (R04001, EC 4.2.1.33). Catalysed by 3-isopropylmalate/(R)-2-methylmalate dehydratase large subunit: Despr_2367; 3-isopropylmalate/(R)-2-methylmalate dehydratase small subunit: Despr_2368.
(3) (2R,3S)-3-Isopropylmalate => 4-Methyl-2-oxopentanoate. (2R,3S)-3-Isopropylmalate + NAD+ <=> (2S)-2-Isopropyl-3-oxosuccinate + NADH + H+ (R04426, EC 1.1.1.85). Catalysed by 3-isopropylmalate dehydrogenase: Despr_0909. Then: 4-Methyl-2-oxopentanoate + CO2 <=> (2S)-2-Isopropyl-3-oxosuccinate (R01652). Non-enzymatic.

## Reaction sequence 6
(1) D-Glucose 1-phosphate <=> dTDP-glucose. dTTP + D-Glucose 1-phosphate <=> Diphosphate + dTDP-glucose (R02328, EC 2.7.7.24). Catalysed by glucose-1-phosphate thymidylyltransferase: Despr_0553.
(2) dTDP-glucose <=> dTDP-4-oxo-6-deoxy-D-glucose. dTDP-glucose <=> dTDP-4-oxo-6-deoxy-D-glucose + H2O (R06513, EC 4.2.1.46). Catalysed by dTDP-glucose 4,6-dehydratase: Despr_0555.
(3) dTDP-4-oxo-6-deoxy-D-glucose <=> dTDP-4-dehydro-beta-L-rhamnose (R06514, EC 5.1.3.13). Catalysed by dTDP-4-dehydrorhamnose 3,5-epimerase: Despr_0552.
(4) dTDP-4-dehydro-beta-L-rhamnose <=> dTDP-L-rhamnose. dTDP-L-rhamnose + NADP+ <=> dTDP-4-dehydro-beta-L-rhamnose + NADPH + H+ (R02777, EC 1.1.1.133). Catalysed by dTDP-4-dehydrorhamnose reductase: Despr_0554.

## Reaction sequence 7
(1) L-Serine <=> O-Acetyl-L-serine. L-Serine + Acetyl-CoA <=> O-Acetyl-L-serine + CoA (R00586, EC 2.3.1.30). Catalysed by serine O-acetyltransferase: Despr_0335, Despr_2988.
(2) O-Acetyl-L-serine + Hydrogen sulfide <=> L-Cysteine. O-Acetyl-L-serine + Hydrogen sulfide <=> L-Cysteine + Acetate (R00897, EC 2.5.1.47). Catalysed by cysteine synthase: Despr_2989.

## Reaction sequence 8 (genes listed for only part of it)
(1) 5-Phospho-alpha-D-ribose 1-diphosphate <=> 1-(5-Phospho-D-ribosyl)-ATP. 1-(5-Phospho-D-ribosyl)-ATP + Diphosphate <=> ATP + 5-Phospho-alpha-D-ribose 1-diphosphate (R01071, EC 2.4.2.17). Catalysed by ATP phosphoribosyltransferase: Despr_1815.
(2) 1-(5-Phospho-D-ribosyl)-ATP <=> Phosphoribosyl-AMP. Reaction R04035. No gene is listed for this step.
(3) Phosphoribosyl-AMP <=> 5-(5-Phospho-D-ribosylaminoformimino)-1-(5-phosphoribosyl)-imidazole-4-carboxamide. Phosphoribosyl-AMP + H2O <=> 5-(5-Phospho-D-ribosylaminoformimino)-1-(5-phosphoribosyl)-imidazole-4-carboxamide (R04037, EC 3.5.4.19). Catalysed by phosphoribosyl-AMP cyclohydrolase: Despr_1816.
(4) 5-(5-Phospho-D-ribosylaminoformimino)-1-(5-phosphoribosyl)-imidazole-4-carboxamide <=> N-(5'-Phospho-D-1'-ribulosylformimino)-5-amino-1-(5''-phospho-D-ribosyl)-4-imidazolecarboxamide (R04640, EC 5.3.1.16). Catalysed by phosphoribosylformimino-5-aminoimidazole carboxamide ribotide isomerase: Despr_0307.
(5) N-(5'-Phospho-D-1'-ribulosylformimino)-5-amino-1-(5''-phospho-D-ribosyl)-4-imidazolecarboxamide <=> D-erythro-1-(Imidazol-4-yl)glycerol 3-phosphate. N-(5'-Phospho-D-1'-ribulosylformimino)-5-amino-1-(5''-phospho-D-ribosyl)-4-imidazolecarboxamide + L-Glutamine <=> D-erythro-1-(Imidazol-4-yl)glycerol 3-phosphate + 1-(5'-Phosphoribosyl)-5-amino-4-imidazolecarboxamide + L-Glutamate (R04558, EC 4.3.2.10). Catalysed by imidazole glycerol-phosphate synthase: Despr_1027.
(6) D-erythro-1-(Imidazol-4-yl)glycerol 3-phosphate <=> 3-(Imidazol-4-yl)-2-oxopropyl phosphate. D-erythro-1-(Imidazol-4-yl)glycerol 3-phosphate <=> 3-(Imidazol-4-yl)-2-oxopropyl phosphate + H2O (R03457, EC 4.2.1.19). Catalysed by imidazoleglycerol-phosphate dehydratase: Despr_0949.
(7) 3-(Imidazol-4-yl)-2-oxopropyl phosphate <=> L-Histidinol phosphate. L-Histidinol phosphate + 2-Oxoglutarate <=> 3-(Imidazol-4-yl)-2-oxopropyl phosphate + L-Glutamate (R03243, EC 2.6.1.9). Catalysed by histidinol-phosphate aminotransferase: Despr_3168, Despr_3306.
(8) L-Histidinol phosphate <=> L-Histidinol. L-Histidinol phosphate + H2O <=> L-Histidinol + Orthophosphate (R03013, EC 3.1.3.15). Catalysed by histidinol-phosphatase (PHP family): Despr_2561.
(9) L-Histidinol <=> L-Histidinal. L-Histidinol + NAD+ <=> L-Histidinal + NADH + H+ (R03012, EC 1.1.1.23). Catalysed by histidinol dehydrogenase: Despr_0907.
(10) L-Histidinal <=> L-Histidine. L-Histidinal + H2O + NAD+ <=> L-Histidine + NADH + H+ (R01163, EC 1.1.1.23). Catalysed by histidinol dehydrogenase: Despr_0907.

## Reaction sequence 9 (genes listed for only part of it)
(1) L-Glutamate <=> L-Glutamyl-tRNA(Glu). tRNA(Glu) + L-Glutamate + ATP <=> L-Glutamyl-tRNA(Glu) + Diphosphate + AMP (R05578, EC 6.1.1.17). Catalysed by glutamyl-tRNA synthetase: Despr_2486.
(2) L-Glutamyl-tRNA(Glu) <=> (S)-4-Amino-5-oxopentanoate. L-Glutamyl-tRNA(Glu) + NADPH + H+ <=> (S)-4-Amino-5-oxopentanoate + tRNA(Glu) + NADP+ (R04109, EC 1.2.1.70). Catalysed by glutamyl-tRNA reductase: Despr_2607.
(3) (S)-4-Amino-5-oxopentanoate <=> 5-Aminolevulinate. 5-Aminolevulinate <=> (S)-4-Amino-5-oxopentanoate (R02272, EC 5.4.3.8). Catalysed by glutamate-1-semialdehyde 2,1-aminomutase: Despr_2958.
(4) 5-Aminolevulinate <=> Porphobilinogen. 2 5-Aminolevulinate <=> Porphobilinogen + 2 H2O (R00036, EC 4.2.1.24). Catalysed by porphobilinogen synthase: Despr_0962.
(5) Porphobilinogen <=> Hydroxymethylbilane. 4 Porphobilinogen + H2O <=> Hydroxymethylbilane + 4 Ammonia (R00084, EC 2.5.1.61). Catalysed by hydroxymethylbilane synthase: Despr_2575.
(6) Hydroxymethylbilane <=> Uroporphyrinogen III. Hydroxymethylbilane <=> Uroporphyrinogen III + H2O (R03165, EC 4.2.1.75). Catalysed by uroporphyrinogen III methyltransferase / synthase: Despr_2576.
(7) Uroporphyrinogen III <=> Coproporphyrinogen III. Uroporphyrinogen III <=> Coproporphyrinogen III + 4 CO2 (R03197, EC 4.1.1.37). Catalysed by uroporphyrinogen decarboxylase: Despr_0851.
(8) Coproporphyrinogen III <=> Protoporphyrinogen IX. Reaction R03220 or R06895. No gene is listed for this step.
(9) Protoporphyrinogen IX <=> Protoporphyrin. Protoporphyrinogen IX + 3 Oxygen <=> Protoporphyrin + 3 Hydrogen peroxide (R03222, EC 1.3.3.4). Catalysed by protoporphyrinogen/coproporphyrinogen III oxidase: Despr_0642.
(10) Protoporphyrin <=> Heme. Protoporphyrin + Fe2+ <=> Heme + 2 H+ (R00310, EC 4.98.1.1). Catalysed by protoporphyrin/coproporphyrin ferrochelatase: Despr_0750.

## Reaction sequence 10 (genes listed for only part of it)
(1) GTP <=> 2,5-Diamino-6-(5-phospho-D-ribosylamino)pyrimidin-4(3H)-one. GTP + 4 H2O <=> Formate + 2,5-Diamino-6-(5-phospho-D-ribosylamino)pyrimidin-4(3H)-one + 2 Orthophosphate (R00425, EC 3.5.4.25). Catalysed by 3,4-dihydroxy 2-butanone 4-phosphate synthase / GTP cyclohydrolase II: Despr_0767.
(2) 2,5-Diamino-6-(5-phospho-D-ribosylamino)pyrimidin-4(3H)-one <=> 5-Amino-6-(5'-phosphoribosylamino)uracil. 2,5-Diamino-6-(5-phospho-D-ribosylamino)pyrimidin-4(3H)-one + H2O <=> 5-Amino-6-(5'-phosphoribosylamino)uracil + Ammonia (R03459, EC 3.5.4.26). Catalysed by diaminohydroxyphosphoribosylaminopyrimidine deaminase / 5-amino-6-(5-phosphoribosylamino)uracil reductase: Despr_2006.
(3) 5-Amino-6-(5'-phosphoribosylamino)uracil <=> 5-Amino-6-(5'-phospho-D-ribitylamino)uracil. 5-Amino-6-(5'-phospho-D-ribitylamino)uracil + NADP+ <=> 5-Amino-6-(5'-phosphoribosylamino)uracil + NADPH + H+ (R03458, EC 1.1.1.193). Catalysed by diaminohydroxyphosphoribosylaminopyrimidine deaminase / 5-amino-6-(5-phosphoribosylamino)uracil reductase: Despr_2006.
(4) 5-Amino-6-(5'-phospho-D-ribitylamino)uracil <=> 5-Amino-6-(1-D-ribitylamino)uracil. Reaction R07280. No gene is listed for this step.
(5) New starting compound: D-Ribulose 5-phosphate <=> L-3,4-Dihydroxybutan-2-one 4-phosphate. D-Ribulose 5-phosphate <=> L-3,4-Dihydroxybutan-2-one 4-phosphate + Formate (R07281, EC 4.1.99.12). Catalysed by 3,4-dihydroxy 2-butanone 4-phosphate synthase: Despr_1932; 3,4-dihydroxy 2-butanone 4-phosphate synthase / GTP cyclohydrolase II: Despr_0767.
(6) 5-Amino-6-(1-D-ribitylamino)uracil + L-3,4-Dihydroxybutan-2-one 4-phosphate <=> 6,7-Dimethyl-8-(D-ribityl)lumazine. 5-Amino-6-(1-D-ribitylamino)uracil + L-3,4-Dihydroxybutan-2-one 4-phosphate <=> 6,7-Dimethyl-8-(D-ribityl)lumazine + 2 H2O + Orthophosphate (R04457, EC 2.5.1.78). Catalysed by 6,7-dimethyl-8-ribityllumazine synthase: Despr_0768.
(7) 6,7-Dimethyl-8-(D-ribityl)lumazine <=> Riboflavin. 2 6,7-Dimethyl-8-(D-ribityl)lumazine <=> Riboflavin + 5-Amino-6-(1-D-ribitylamino)uracil (R00066, EC 2.5.1.9). Catalysed by riboflavin synthase: Despr_0766.
(8) Riboflavin <=> FMN. ATP + Riboflavin <=> ADP + FMN (R00549, EC 2.7.1.26). Catalysed by riboflavin kinase / FMN adenylyltransferase: FMN adenylyltransferase (Despr_0762).
(9) FMN <=> FAD. ATP + FMN <=> Diphosphate + FAD (R00161, EC 2.7.7.2). Catalysed by riboflavin kinase / FMN adenylyltransferase: FMN adenylyltransferase.

## Reaction sequence 11 (genes listed for only part of it)
(1) D-Glyceraldehyde 3-phosphate + Pyruvate <=> 1-Deoxy-D-xylulose 5-phosphate. Pyruvate + D-Glyceraldehyde 3-phosphate <=> 1-Deoxy-D-xylulose 5-phosphate + CO2 (R05636, EC 2.2.1.7). Catalysed by 1-deoxy-D-xylulose-5-phosphate synthase: Despr_2406.
(2) 1-Deoxy-D-xylulose 5-phosphate <=> 2-C-Methyl-D-erythritol 4-phosphate. 2-C-Methyl-D-erythritol 4-phosphate + NADP+ <=> 1-Deoxy-D-xylulose 5-phosphate + NADPH + H+ (R05688, EC 1.1.1.267). Catalysed by 1-deoxy-D-xylulose-5-phosphate reductoisomerase: Despr_0822.
(3) 2-C-Methyl-D-erythritol 4-phosphate <=> 4-(Cytidine 5'-diphospho)-2-C-methyl-D-erythritol. 2-C-Methyl-D-erythritol 4-phosphate + CTP <=> 4-(Cytidine 5'-diphospho)-2-C-methyl-D-erythritol + Diphosphate (R05633, EC 2.7.7.60). Catalysed by 2-C-methyl-D-erythritol 4-phosphate cytidylyltransferase / 2-C-methyl-D-erythritol 2,4-cyclodiphosphate synthase: 2-C-methyl-D-erythritol 2 (Despr_2718).
(4) 4-(Cytidine 5'-diphospho)-2-C-methyl-D-erythritol <=> 2-Phospho-4-(cytidine 5'-diphospho)-2-C-methyl-D-erythritol. 4-(Cytidine 5'-diphospho)-2-C-methyl-D-erythritol + ATP <=> 2-Phospho-4-(cytidine 5'-diphospho)-2-C-methyl-D-erythritol + ADP (R05634, EC 2.7.1.148). Catalysed by 4-diphosphocytidyl-2-C-methyl-D-erythritol kinase: Despr_2484.
(5) 2-Phospho-4-(cytidine 5'-diphospho)-2-C-methyl-D-erythritol <=> 2-C-Methyl-D-erythritol 2,4-cyclodiphosphate. 2-Phospho-4-(cytidine 5'-diphospho)-2-C-methyl-D-erythritol <=> 2-C-Methyl-D-erythritol 2,4-cyclodiphosphate + CMP (R05637, EC 4.6.1.12). Catalysed by 2-C-methyl-D-erythritol 4-phosphate cytidylyltransferase / 2-C-methyl-D-erythritol 2,4-cyclodiphosphate synthase: 2-C-methyl-D-erythritol 2.
(6) 2-C-Methyl-D-erythritol 2,4-cyclodiphosphate <=> 1-Hydroxy-2-methyl-2-butenyl 4-diphosphate. 2-C-Methyl-D-erythritol 2,4-cyclodiphosphate + 2 Reduced ferredoxin <=> 1-Hydroxy-2-methyl-2-butenyl 4-diphosphate + H2O + 2 Oxidized ferredoxin (R08689, EC 1.17.7.1). Catalysed by (E)-4-hydroxy-3-methylbut-2-enyl-diphosphate synthase: Despr_0825. Alternatively: 1-Hydroxy-2-methyl-2-butenyl 4-diphosphate + H2O + Oxidized flavodoxin <=> 2-C-Methyl-D-erythritol 2,4-cyclodiphosphate + Reduced flavodoxin (R10859, EC 1.17.7.3). Catalysed by (E)-4-hydroxy-3-methylbut-2-enyl-diphosphate synthase: Despr_0825.
(7) 1-Hydroxy-2-methyl-2-butenyl 4-diphosphate <=> Isopentenyl diphosphate. 1-Hydroxy-2-methyl-2-butenyl 4-diphosphate + 2 Reduced ferredoxin + 2 H+ <=> Isopentenyl diphosphate + 2 Oxidized ferredoxin + H2O (R05884, EC 1.17.7.4). Catalysed by 4-hydroxy-3-methylbut-2-en-1-yl diphosphate reductase: Despr_2586.
(8) Isopentenyl diphosphate <=> Dimethylallyl diphosphate. Reaction R01123. No gene is listed for this step.

## Reaction sequence 12 (genes listed for only part of it)
(1) L-Glutamyl-tRNA(Glu) <=> (S)-4-Amino-5-oxopentanoate. Reaction R04109 (Despr_2607), as in step 2 of reaction sequence 9.
(2) (S)-4-Amino-5-oxopentanoate <=> 5-Aminolevulinate. Reaction R02272 (Despr_2958), as in step 3 of reaction sequence 9.
(3) 5-Aminolevulinate <=> Porphobilinogen. Reaction R00036 (Despr_0962), as in step 4 of reaction sequence 9.
(4) Porphobilinogen <=> Hydroxymethylbilane. Reaction R00084 (Despr_2575), as in step 5 of reaction sequence 9.
(5) Hydroxymethylbilane <=> Uroporphyrinogen III. Reaction R03165 (Despr_2576), as in step 6 of reaction sequence 9.
(6) Uroporphyrinogen III <=> Precorrin 2. 2 S-Adenosyl-L-methionine + Uroporphyrinogen III <=> 2 S-Adenosyl-L-homocysteine + Precorrin 2 (R03194, EC 2.1.1.107). Catalysed by uroporphyrinogen III methyltransferase / synthase: Despr_2576.
(7) Precorrin 2 <=> Sirohydrochlorin. Precorrin 2 + NAD+ <=> Sirohydrochlorin + NADH + H+ (R03947, EC 1.3.1.76). Catalysed by precorrin-2 dehydrogenase: Despr_2609.
(8) Sirohydrochlorin <=> Siroheme. Reaction R02864. No gene is listed for this step.

## Reaction sequence 13 (genes listed for only part of it)
(1) Acetyl-CoA + Oxaloacetate <=> Citrate. Citrate + CoA <=> Acetyl-CoA + H2O + Oxaloacetate (R00351, EC 2.3.3.1, 2.3.3.5). Catalysed by citrate synthase: Despr_0744; 2-methylcitrate synthase: Despr_0281, Despr_1504.
(2) Citrate <=> cis-Aconitate. Citrate <=> cis-Aconitate + H2O (R01325, EC 4.2.1.3). Catalysed by aconitate hydratase 2 / 2-methylisocitrate dehydratase: Despr_0287; aconitate hydratase A / 2-methylisocitrate dehydratase: Despr_3244.
(3) cis-Aconitate <=> Isocitrate. Isocitrate <=> cis-Aconitate + H2O (R01900, EC 4.2.1.3). Catalysed by aconitate hydratase 2 / 2-methylisocitrate dehydratase: Despr_0287; aconitate hydratase A / 2-methylisocitrate dehydratase: Despr_3244.
(4) Isocitrate <=> Glyoxylate. Reaction R00479. No gene is listed for this step.
(5) Acetyl-CoA + Glyoxylate <=> (S)-Malate. (S)-Malate + CoA <=> Acetyl-CoA + H2O + Glyoxylate (R00472, EC 2.3.3.9). Catalysed by malate synthase: Despr_1204.
(6) (S)-Malate <=> Oxaloacetate. (S)-Malate + NAD+ <=> Oxaloacetate + NADH + H+ (R00342, EC 1.1.1.37). Catalysed by malate dehydrogenase: Despr_2759.

## Reaction sequence 14 (genes listed for only part of it)
(1) L-Aspartate <=> 4-Phospho-L-aspartate. Reaction R00480 (Despr_1775), as in step 1 of reaction sequence 2.
(2) 4-Phospho-L-aspartate <=> L-Aspartate 4-semialdehyde. Reaction R02291 (Despr_0911), as in step 2 of reaction sequence 2.
(3) L-Aspartate 4-semialdehyde <=> L-Homoserine. L-Homoserine + NAD+ <=> L-Aspartate 4-semialdehyde + NADH + H+ (R01773, EC 1.1.1.3). Catalysed by homoserine dehydrogenase: Despr_2571. Alternatively: L-Homoserine + NADP+ <=> L-Aspartate 4-semialdehyde + NADPH + H+ (R01775, EC 1.1.1.3). Catalysed by homoserine dehydrogenase: Despr_2571.
(4) L-Homoserine <=> O-Phospho-L-homoserine. Reaction R01771. No gene is listed for this step.
(5) O-Phospho-L-homoserine <=> L-Threonine. O-Phospho-L-homoserine + H2O <=> L-Threonine + Orthophosphate (R01466, EC 4.2.3.1). Catalysed by threonine synthase: Despr_0890.

## Reaction sequence 15 (genes listed for only part of it)
(1) Ammonia <=> L-Glutamine. ATP + L-Glutamate + Ammonia <=> ADP + Orthophosphate + L-Glutamine (R00253, EC 6.3.1.2). Catalysed by glutamine synthetase: Despr_0373.
(2) L-Glutamine <=> Carbamoyl phosphate. 2 ATP + L-Glutamine + HCO3- + H2O <=> 2 ADP + Orthophosphate + L-Glutamate + Carbamoyl phosphate (R00575, EC 6.3.5.5). Catalysed by carbamoyl-phosphate synthase large subunit: Despr_0929, Despr_3296; carbamoyl-phosphate synthase small subunit: Despr_0928.
(3) Carbamoyl phosphate <=> L-Citrulline. Carbamoyl phosphate + L-Ornithine <=> Orthophosphate + L-Citrulline (R01398, EC 2.1.3.3). Catalysed by ornithine carbamoyltransferase: Despr_0517.
(4) L-Citrulline <=> N-(L-Arginino)succinate. ATP + L-Citrulline + L-Aspartate <=> AMP + Diphosphate + N-(L-Arginino)succinate (R01954, EC 6.3.4.5). Catalysed by argininosuccinate synthase: Despr_0518.
(5) N-(L-Arginino)succinate <=> L-Arginine. N-(L-Arginino)succinate <=> Fumarate + L-Arginine (R01086, EC 4.3.2.1). Catalysed by argininosuccinate lyase: Despr_0519.
(6) L-Arginine <=> CO2 + Ammonia. Reaction R13308. No gene is listed for this step.

## Reaction sequence 16 (genes listed for only part of it)
(1) L-Valine <=> 3-Methyl-2-oxobutanoic acid. Reaction R01214 (Despr_2691), as in step 5 of reaction sequence 1.
(2) 3-Methyl-2-oxobutanoic acid <=> 2-Dehydropantoate. 5,10-Methylenetetrahydrofolate + 3-Methyl-2-oxobutanoic acid + H2O <=> Tetrahydrofolate + 2-Dehydropantoate (R01226, EC 2.1.2.11). Catalysed by 3-methyl-2-oxobutanoate hydroxymethyltransferase: Despr_3188.
(3) 2-Dehydropantoate <=> (R)-Pantoate. (R)-Pantoate + NADP+ <=> 2-Dehydropantoate + NADPH + H+ (R02472, EC 1.1.1.169). Catalysed by 2-dehydropantoate 2-reductase: Despr_3189, Despr_3344.
(4) New starting compound: L-Aspartate <=> beta-Alanine. Reaction R00489. No gene is listed for this step.
(5) (R)-Pantoate + beta-Alanine <=> Pantothenate. ATP + (R)-Pantoate + beta-Alanine <=> AMP + Diphosphate + Pantothenate (R02473, EC 6.3.2.1). Catalysed by pantoate--beta-alanine ligase: Despr_1063.

## Reaction sequence 17 (genes listed for only part of it)
(1) D-Glucose 1-phosphate <=> ADP-glucose. ATP + D-Glucose 1-phosphate <=> Diphosphate + ADP-glucose (R00948, EC 2.7.7.27). Catalysed by glucose-1-phosphate adenylyltransferase: Despr_0089, Despr_0090.
(2) ADP-glucose <=> Amylose. ADP-glucose + Amylose <=> ADP + Amylose (R02421, EC 2.4.1.21). Catalysed by starch synthase: Despr_2975.
(3) Amylose <=> Starch (R02110, EC 2.4.1.18). Catalysed by 1,4-alpha-glucan branching enzyme: Despr_0975.
(4) Starch <=> Maltodextrin. Starch + n H2O <=> (n+1) Maltodextrin (R11261, EC 3.2.1.68). Catalysed by isoamylase: Despr_2904.
(5) Maltodextrin <=> 1-alpha-D-[(1->4)-alpha-D-Glucosyl](n-1)-alpha-D-glucopyranoside. Reaction R01824. No gene is listed for this step.
(6) 1-alpha-D-[(1->4)-alpha-D-Glucosyl](n-1)-alpha-D-glucopyranoside <=> alpha,alpha-Trehalose. Reaction R11256. No gene is listed for this step.

## Reaction sequence 18
(1) Dimethylallyl diphosphate + Isopentenyl diphosphate <=> Geranyl diphosphate. Dimethylallyl diphosphate + Isopentenyl diphosphate <=> Diphosphate + Geranyl diphosphate (R01658, EC 2.5.1.1). Catalysed by geranylgeranyl diphosphate synthase, type II: Despr_2407.
(2) Geranyl diphosphate + Isopentenyl diphosphate <=> trans,trans-Farnesyl diphosphate. Geranyl diphosphate + Isopentenyl diphosphate <=> Diphosphate + trans,trans-Farnesyl diphosphate (R02003, EC 2.5.1.10). Catalysed by geranylgeranyl diphosphate synthase, type II: Despr_2407.
(3) trans,trans-Farnesyl diphosphate + Isopentenyl diphosphate <=> Geranylgeranyl diphosphate. trans,trans-Farnesyl diphosphate + Isopentenyl diphosphate <=> Diphosphate + Geranylgeranyl diphosphate (R02061, EC 2.5.1.29). Catalysed by geranylgeranyl diphosphate synthase, type II: Despr_2407.

## Further reactions
Acetyl-CoA <=> Acetoacetyl-CoA. 2 Acetyl-CoA <=> CoA + Acetoacetyl-CoA (R00238, EC 2.3.1.9). Catalysed by acetyl-CoA C-acetyltransferase: Despr_0733, Despr_1243, Despr_1721.
trans-Anhydromevalonate 5-phosphate <=> Isopentenyl phosphate. trans-Anhydromevalonate 5-phosphate <=> Isopentenyl phosphate + CO2 (R12895, EC 4.1.1.126). Catalysed by flavin prenyltransferase: Despr_1795.
1,4-Dihydroxy-2-naphthoyl-CoA <=> 1,4-Dihydroxy-2-naphthoate. 1,4-Dihydroxy-2-naphthoyl-CoA + H2O <=> 1,4-Dihydroxy-2-naphthoate + CoA (R07262, EC 3.1.2.28). Catalysed by 1,4-dihydroxy-2-naphthoyl-CoA hydrolase: Despr_2567.
2-Phosphoglycolate <=> Glycolate. 2-Phosphoglycolate + H2O <=> Glycolate + Orthophosphate (R01334, EC 3.1.3.18). Catalysed by phosphoglycolate phosphatase: Despr_0972, Despr_2678, Despr_2948.
Glycolate + Oxygen <=> Glyoxylate + Hydrogen peroxide (R00475, EC 1.1.3.15). Catalysed by glycolate dehydrogenase FAD-linked subunit: Despr_0386, Despr_0984, Despr_1962; glycolate dehydrogenase iron-sulfur subunit: Despr_0387, Despr_1963.
Hydrogen peroxide <=> Oxygen. 2 Hydrogen peroxide <=> Oxygen + 2 H2O (R00009, EC 1.11.1.6). Catalysed by catalase: Despr_1937.
Glyoxylate + L-Glutamate <=> 2-Oxoglutarate + Glycine. Glycine + 2-Oxoglutarate <=> Glyoxylate + L-Glutamate (R00372, EC 2.6.1.-). Catalysed by 2-aminoadipate transaminase: Despr_2372.
Glycine <=> L-Serine. 5,10-Methylenetetrahydrofolate + Glycine + H2O <=> Tetrahydrofolate + L-Serine (R00945, EC 2.1.2.1). Catalysed by glycine hydroxymethyltransferase: Despr_0877.
Glycine <=> Ammonia. Glycine + Tetrahydrofolate + NAD+ <=> 5,10-Methylenetetrahydrofolate + Ammonia + CO2 + NADH + H+ (R01221, EC 1.4.1.27). Catalysed by glycine cleavage system P protein (glycine dehydrogenase) subunit 1: Despr_2732; glycine cleavage system P protein (glycine dehydrogenase) subunit 2: Despr_2731; dihydrolipoyl dehydrogenase: Despr_2995; glycine cleavage system T protein (aminomethyltransferase): Despr_2734; glycine cleavage system H protein: Despr_2733.
Demethylmenaquinol <=> Menaquinol. Demethylmenaquinol + S-Adenosyl-L-methionine <=> Menaquinol + S-Adenosyl-L-homocysteine (R09736, EC 2.1.1.163). Catalysed by demethylmenaquinone methyltransferase / 2-methoxy-6-polyprenyl-1,4-benzoquinol methylase: Despr_1796.
4-Hydroxybenzoate + all-trans-Polyprenyl diphosphate <=> 4-Hydroxy-3-polyprenylbenzoate. all-trans-Polyprenyl diphosphate + 4-Hydroxybenzoate <=> 4-Hydroxy-3-polyprenylbenzoate + Diphosphate (R05000, EC 2.5.1.39). Catalysed by 4-hydroxybenzoate polyprenyltransferase: Despr_1794.
4-Hydroxy-3-polyprenylbenzoate <=> 2-Polyprenylphenol. 2-Polyprenylphenol + CO2 <=> 4-Hydroxy-3-polyprenylbenzoate (R04985, EC 4.1.1.98). Catalysed by flavin prenyltransferase: Despr_1795.
2-Methoxy-6-all-trans-polyprenyl-1,4-benzoquinol <=> 5-Methoxy-2-methyl-3-(all-trans-polyprenyl)benzene-1,4-diol. S-Adenosyl-L-methionine + 2-Methoxy-6-all-trans-polyprenyl-1,4-benzoquinol <=> S-Adenosyl-L-homocysteine + 5-Methoxy-2-methyl-3-(all-trans-polyprenyl)benzene-1,4-diol (R09737, EC 2.1.1.201). Catalysed by demethylmenaquinone methyltransferase / 2-methoxy-6-polyprenyl-1,4-benzoquinol methylase: Despr_1796.
D-Fructose 6-phosphate <=> D-Mannose 6-phosphate. D-Mannose 6-phosphate <=> D-Fructose 6-phosphate (R00772, EC 5.3.1.8). Catalysed by mannose-1-phosphate guanylyltransferase / mannose-6-phosphate isomerase: Despr_0543.
D-Mannose 6-phosphate <=> D-Mannose 1-phosphate (R01818, EC 5.4.2.8). Catalysed by phosphomannomutase: Despr_0368, Despr_0542, Despr_2814.
D-Mannose 1-phosphate <=> GDP-mannose. GTP + D-Mannose 1-phosphate <=> Diphosphate + GDP-mannose (R00885, EC 2.7.7.13). Catalysed by mannose-1-phosphate guanylyltransferase: Despr_1028; mannose-1-phosphate guanylyltransferase / mannose-6-phosphate isomerase: Despr_0543.
Anthraniloyl-CoA <=> 2-Methylquinolin-4-ol. Anthraniloyl-CoA + 2 Malonyl-CoA <=> 2-Methylquinolin-4-ol + 3 CO2 + 3 CoA (R12049, EC 2.3.1.-). Catalysed by acyl carrier protein: Despr_1498, Despr_2010, Despr_2669, Despr_3171.
Indoleglycerol phosphate <=> Indole. Indoleglycerol phosphate <=> Indole + D-Glyceraldehyde 3-phosphate (R02340, EC 4.2.1.20). Catalysed by tryptophan synthase alpha chain: Despr_2345; tryptophan synthase beta chain: Despr_2346; tryptophan synthase beta chain: Despr_2376.
L-Methionine <=> S-Adenosyl-L-methionine. Orthophosphate + Diphosphate + S-Adenosyl-L-methionine <=> ATP + L-Methionine + H2O (R00177, EC 2.5.1.6). Catalysed by S-adenosylmethionine synthetase: Despr_0939.
Chorismate <=> Prephenate (R01715, EC 5.4.99.5). Catalysed by chorismate mutase / prephenate dehydratase: chorismate mutase (Despr_0992), Despr_2180.

This pathway is Biosynthesis of secondary metabolites - Desulfobulbus propionicus.
KEGG pathway dpr01110
Class: Pathway map
